# Fructose and mannose metabolism - Alteromonas stellipolaris LMG 21861
KEGG pathway asq00051
Organism: Alteromonas stellipolaris LMG 21861 (Prokaryotes > Bacteria > other Gammaproteobacteria > Alteromonas)
Derived from the reference map by orthology, which does not show that the pathway is active here.
Class: Metabolism > Carbohydrate metabolism

GDP-Man biosynthesis, Man => GDP-Man (module M01015, partly present):
1) D-Mannose => D-Mannose 6-phosphate. Reaction R01326. No gene is listed for this step.
2) D-Mannose 6-phosphate <=> D-Mannose 1-phosphate (R01818, EC 5.4.2.8). Catalysed by phosphomannomutase: AVL57_11640.
3) D-Mannose 1-phosphate => GDP-mannose. GTP + D-Mannose 1-phosphate <=> Diphosphate + GDP-mannose (R00885, EC 2.7.7.13). Catalysed by mannose-1-phosphate guanylyltransferase: cpsB (AVL57_08470), cpsB (AVL57_18570).

Further reactions:
- GDP-mannose => GDP-4-dehydro-6-deoxy-D-mannose. GDP-mannose <=> GDP-4-dehydro-6-deoxy-D-mannose + H2O (R00888, EC 4.2.1.47). Catalysed by GDPmannose 4,6-dehydratase: AVL57_11090.
- D-Fructose => D-Fructose 6-phosphate. ATP + D-Fructose <=> ADP + D-Fructose 6-phosphate (R00760, EC 2.7.1.4). Catalysed by fructokinase: AVL57_19325.
- D-Fructose 6-phosphate => D-Fructose 1,6-bisphosphate. ATP + D-Fructose 6-phosphate <=> ADP + D-Fructose 1,6-bisphosphate (R00756, EC 2.7.1.11). Catalysed by 6-phosphofructokinase 1: AVL57_11380.
- D-Fructose 1,6-bisphosphate => D-Fructose 6-phosphate. D-Fructose 1,6-bisphosphate + H2O <=> D-Fructose 6-phosphate + Orthophosphate (R00762, EC 3.1.3.11). Catalysed by fructose-1,6-bisphosphatase I: AVL57_02310.
- D-Fructose 1,6-bisphosphate <=> D-Glyceraldehyde 3-phosphate. D-Fructose 1,6-bisphosphate <=> Glycerone phosphate + D-Glyceraldehyde 3-phosphate (R01068, EC 4.1.2.13). Catalysed by fructose-bisphosphate aldolase, class I: AVL57_05270.
- D-Glyceraldehyde 3-phosphate <=> Glycerone phosphate (R01015, EC 5.3.1.1). Catalysed by triosephosphate isomerase (TIM): AVL57_07510.
- D-Fructose 1-phosphate <=> Glycerone phosphate + D-Glyceraldehyde (R02568, EC 4.1.2.13). Catalysed by fructose-bisphosphate aldolase, class I: AVL57_05270.
- 2-(alpha-D-Mannosyl)-3-phosphoglycerate => 2-O-(alpha-D-Mannosyl)-D-glycerate. 2-(alpha-D-Mannosyl)-3-phosphoglycerate + H2O <=> 2-O-(alpha-D-Mannosyl)-D-glycerate + Orthophosphate (R05790, EC 3.1.3.70). Catalysed by mannosyl-3-phosphoglycerate phosphatase: AVL57_07080.
- Fructan => D-Fructose. Fructan(n+1) + H2O <=> D-Fructose + Fructan(n) (R00879, EC 3.2.1.80). Catalysed by fructan beta-fructosidase: AVL57_16095.
- alpha-D-Glucose <=> D-Fructose (R00878, EC 5.3.1.5). Catalysed by xylose isomerase: AVL57_05385.
- Mannitol <=> D-Fructose. Mannitol + NAD+ <=> D-Fructose + NADH + H+ (R00868, EC 1.1.1.67). Catalysed by mannitol 2-dehydrogenase: AVL57_12205.

Other genes on the map:
- AVL57_16860: N-acylglucosamine 2-epimerase [K29027; EC 5.3.1.7]
